Phenylalanine, tyrosine and tryptophan biosynthesis in Yarrowia lipolytica
Subsystem of v4.1.2 (Halion1/dFBA-Y.lipo), a genome-scale metabolic model of Yarrowia lipolytica. It holds 35 reactions and 20 genes.

reaction | equation | compartment | EC | gene rule | PMID
y000020: 2-deoxy-D-arabino-heptulosonate 7-phosphate synthetase | D-erythrose 4-phosphate + H2O + phosphoenolpyruvate => 7-phospho-2-dehydro-3-deoxy-D-arabino-heptonic acid + phosphate | mitochondrion | 2.5.1.54 | YALI0B20020g or YALI0C06952g | -
y000042: 3-deoxy-D-arabino-heptulosonate 7-phosphate synthetase | D-erythrose 4-phosphate + H2O + phosphoenolpyruvate => 7-phospho-2-dehydro-3-deoxy-D-arabino-heptonic acid + phosphate | cytoplasm | 2.5.1.54 | YALI0B20020g or YALI0C06952g | 2880280
y000040: 3-dehydroquinate synthase | 7-phospho-2-dehydro-3-deoxy-D-arabino-heptonic acid => 3-dehydroquinate + phosphate | cytoplasm | 1.1.1.25, 2.5.1.19, 2.7.1.71, 4.2.1.10, 4.2.3.4 | YALI0F12639g | 6355828
y000039: 3-dehydroquinate dehydratase | 3-dehydroquinate => 3-dehydroshikimate + H2O | cytoplasm | 1.1.1.25, 2.5.1.19, 2.7.1.71, 4.2.1.10, 4.2.3.4 | YALI0F12639g | -
y000996: shikimate dehydrogenase | 3-dehydroshikimate + H+ + NADPH => NADP(+) + shikimate | cytoplasm | 1.1.1.25, 2.5.1.19, 2.7.1.71, 4.2.1.10, 4.2.3.4 | YALI0F12639g | 6355828
y000939: prephenate dehydrogenase (NADP) | NADP(+) + prephenate => 3-(4-hydroxyphenyl)pyruvate + CO2 + NADPH | cytoplasm | 1.3.1.13 | YALI0F17644g | 2697638
y001063: tyrosine transaminase | 3-(4-hydroxyphenyl)pyruvate + L-glutamate <=> 2-oxoglutarate + L-tyrosine | cytoplasm | 2.6.1.39, 2.6.1.57 | YALI0E20977g | 9491082, 9491083
y000018: 2-aminoadipate transaminase | 2-oxoadipic acid + L-glutamate <=> 2-oxoglutarate + L-2-aminoadipate | cytoplasm | 2.6.1.39, 2.6.1.57, 2.6.1.7 | YALI0E08360g or YALI0E20977g or YALI0E28787g | 10714900, 19342587
y000216: aspartate transaminase | 2-oxoglutarate + L-aspartate <=> L-glutamate + oxaloacetate | cytoplasm | 2.6.1.1 | YALI0B02178g or YALI0F29337g | 1859361
y000538: histidinol-phosphate transaminase | 3-(imidazol-4-yl)-2-oxopropyl dihydrogen phosphate + L-glutamate => 2-oxoglutarate + L-histidinol phosphate | cytoplasm | 2.6.1.9 | YALI0E01254g | -
y000681: L-erythro-4-hydroxyglutamate:2-oxoglutarate aminotransferase | 2-oxoglutarate + erythro-4-hydroxy-L-glutamic acid => L-glutamate + 4-hydroxy-2-oxoglutarate | cytoplasm | 2.6.1.1 | YALI0B02178g or YALI0F29337g | -
y000851: phenylalanine transaminase | 2-oxoglutarate + L-phenylalanine <=> keto-phenylpyruvate + L-glutamate | cytoplasm | 2.6.1.39, 2.6.1.57 | YALI0E20977g | 9491082, 9491083
y002117: phenylalanine transaminase | L-phenylalanine + pyruvate <=> keto-phenylpyruvate + L-alanine | cytoplasm | 2.6.1.57, 2.6.1.7 | YALI0C05258g | 9491082, 9491083
y002118: tryptophan transaminase | keto-phenylpyruvate + L-tryptophan => indole-3-pyruvate + L-phenylalanine | cytoplasm | 2.6.1.57, 2.6.1.7 | YALI0C05258g | 9491082, 9491083
y002119: tyrosine transaminase | 3-(4-hydroxyphenyl)pyruvate + L-alanine <=> L-tyrosine + pyruvate | cytoplasm | 2.6.1.57, 2.6.1.7 | YALI0C05258g | 9491082, 9491083
y001056: tryptophan transaminase | 2-oxoglutarate + L-tryptophan => indole-3-pyruvate + L-glutamate | cytoplasm | 2.6.1.39, 2.6.1.57 | YALI0E20977g | 9491082, 9491083
y300035: 4-hydroxyphenylpyruvate dioxygenase | 3-(4-hydroxyphenyl)pyruvate + oxygen => CO2 + homogentisate | cytoplasm | 1.13.11.27 | YALI0B21846g | -
y300036: homogentisate 1,2-dioxygenase | oxygen + homogentisate => H+ + 4-maleyl-acetoacetate | cytoplasm | 1.13.11.5 | - | -
y300037: maleylacetoacetate isomerase | 4-maleyl-acetoacetate <=> 4-fumaryl-acetoacetate | cytoplasm | 5.2.1.2 | - | -
y300038: fumarylacetoacetase | H2O + 4-fumaryl-acetoacetate => fumarate + H+ + acetoacetate | cytoplasm | 3.7.1.2 | - | -
y000997: shikimate kinase | ATP + shikimate => 3-phosphoshikimic acid + ADP + H+ | cytoplasm | 1.1.1.25, 2.5.1.19, 2.7.1.71, 4.2.1.10, 4.2.3.4 | YALI0F12639g | 6355828
y000065: 3-phosphoshikimate 1-carboxyvinyltransferase | 3-phosphoshikimic acid + phosphoenolpyruvate => 5-O-(1-carboxyvinyl)-3-phosphoshikimic acid + phosphate | cytoplasm | 1.1.1.25, 2.5.1.19, 2.7.1.71, 4.2.1.10, 4.2.3.4 | YALI0F12639g | 6355828
y000279: chorismate synthase | 5-O-(1-carboxyvinyl)-3-phosphoshikimic acid => chorismate + phosphate | cytoplasm | 4.2.3.5 | YALI0D17930g | 8971708
y000203: anthranilate synthase | chorismate + L-glutamine => anthranilate + H+ + L-glutamate + pyruvate | cytoplasm | 4.1.3.27 | YALI0E14751g and YALI0D11110g | 8001582
y000202: anthranilate phosphoribosyltransferase | anthranilate + PRPP => diphosphate + N-(5-phospho-beta-D-ribosyl)anthranilate | cytoplasm | 2.4.2.18 | YALI0D27170g | -
y000913: phosphoribosylanthranilate isomerase | N-(5-phospho-beta-D-ribosyl)anthranilate => 1-(2-carboxyphenylamino)-1-deoxy-D-ribulose 5-phosphate | cytoplasm | 5.3.1.24 | YALI0B07667g | 348687
y000566: indole-3-glycerol-phosphate synthase | 1-(2-carboxyphenylamino)-1-deoxy-D-ribulose 5-phosphate + H+ => 1-C-(indol-3-yl)glycerol 3-phosphate + CO2 + H2O | cytoplasm | 4.1.1.48, 4.1.3.27 | YALI0D11110g | 6323449
y001055: tryptophan synthase (indoleglycerol phosphate) | 1-C-(indol-3-yl)glycerol 3-phosphate + L-serine => glyceraldehyde 3-phosphate + H2O + L-tryptophan | cytoplasm | 4.2.1.20 | YALI0F24893g | 6342605
y000278: chorismate mutase | chorismate => prephenate | cytoplasm | 5.4.99.5 | YALI0E17479g | 3027508
y000938: prephenate dehydratase | H+ + prephenate => CO2 + H2O + keto-phenylpyruvate | cytoplasm | 4.2.1.51 | YALI0B17336g | 7502583
y000217: aspartate transaminase | L-glutamate + oxaloacetate => 2-oxoglutarate + L-aspartate | mitochondrion | 2.6.1.1 | YALI0B02178g or YALI0F29337g | 1482685
y000682: L-erythro-4-hydroxyglutamate:2-oxoglutarate aminotransferase | 2-oxoglutarate + erythro-4-hydroxy-L-glutamic acid => L-glutamate + 4-hydroxy-2-oxoglutarate | mitochondrion | 2.6.1.1 | YALI0B02178g or YALI0F29337g | -
y000218: aspartate transaminase | 2-oxoglutarate + L-aspartate <=> L-glutamate + oxaloacetate | peroxisome | 2.6.1.1 | YALI0B02178g or YALI0F29337g | 9288922
y001065: tyrosine transaminase | 3-(4-hydroxyphenyl)pyruvate + L-glutamate => 2-oxoglutarate + L-tyrosine | peroxisome | 2.6.1.1 | YALI0B02178g or YALI0F29337g | -
y000683: L-erythro-4-hydroxyglutamate:2-oxoglutarate aminotransferase | 2-oxoglutarate + erythro-4-hydroxy-L-glutamic acid => 4-hydroxy-2-oxoglutarate + L-glutamate | peroxisome | 2.6.1.1 | YALI0B02178g or YALI0F29337g | -